# Cardiolipin Biosynthesis CL(i-14:0/a-13:0/i-18:0/i-21:0) (SMP0061062, PW062013)

Organism: Homo sapiens
Category: Disease

## Summary
Cardiolipin (CL) is an important component of the inner mitochondrial membrane where it constitutes about 20% of the total lipid composition. It is essential for the optimal function of numerous enzymes that are involved in mitochondrial energy metabolism. (Wikipedia) Cardiolipin biosynthesis occurs mainly in the mitochondria, but there also exists an alternative synthesis route for CDP-diacylglycerol that takes place in the endoplasmic reticulum. This second route may supplement this pathway. All membrane-localized enzymes are coloured dark green in the image. First, dihydroxyacetone phosphate (or glycerone phosphate) from glycolysis is used by the cytosolic enzyme glycerol-3-phosphate dehydrogenase [NAD(+)] to synthesize sn-glycerol 3-phosphate. Second, the mitochondrial outer membrane enzyme glycerol-3-phosphate acyltransferase esterifies an acyl-group to the sn-1 position of sn-glycerol 3-phosphate to form 1-acyl-sn-glycerol 3-phosphate (lysophosphatidic acid or LPA). Third, the enzyme 1-acyl-sn-glycerol-3-phosphate acyltransferase converts LPA into phosphatidic acid (PA or 1,2-diacyl-sn-glycerol 3-phosphate) by esterifying an acyl-group to the sn-2 position of the glycerol backbone. PA is then transferred to the inner mitochondrial membrane to continue cardiolipin synthesis. Fourth, magnesium-dependent phosphatidate cytidylyltransferase catalyzes the conversion of PA into CDP-diacylglycerol. Fifth, CDP-diacylglycerol--glycerol-3-phosphate 3-phosphatidyltransferase synthesizes phosphatidylglycerophosphate (PGP). Sixth, phosphatidylglycerophosphatase and protein-tyrosine phosphatase dephosphorylates PGP to form phosphatidylglycerol (PG). Last, cardiolipin synthase catalyzes the synthesis of cardiolipin by transferring a phosphatidyl group from a second CDP-diacylglycerol to PG. It requires a divalent metal cation cofactor. Newly synthesized cardiolipins undergo remodeling, a process carried out by the enzyme tafazzin. A mutated tafazzin gene disrupts this post-synthetic remodeling and causes Barth syndrome (BTHS), an X-linked human disease (PMID: 16973164). BTHS patients seem to lack acyl specificity and consequently, many potential cardiolipin species can exist (PMID: 16226238).

## Proteins
Phosphatidate cytidylyltransferase 2 (CDS2, O95674); Cardiolipin synthase (CRLS1, Q9UJA2); CDP-diacylglycerol--glycerol-3-phosphate 3-phosphatidyltransferase, mitochondrial (PGS1, Q32NB8); Glycerol-3-phosphate acyltransferase 1, mitochondrial (GPAM, Q9HCL2); Glycerol-3-phosphate dehydrogenase [NAD(+)], cytoplasmic (GPD1, P21695); Phosphatidylglycerophosphatase and protein-tyrosine phosphatase 1 (PTPMT1, Q8WUK0); 1-acyl-sn-glycerol-3-phosphate acyltransferase epsilon (AGPAT5, Q9NUQ2)

## Metabolites
Anteisotridecanoyl-CoA; CDP-DG(i-14:0/a-13:0); CDP-DG(i-18:0/i-21:0); CL(i-14:0/a-13:0/i-18:0/i-21:0); Coenzyme A; Cytidine monophosphate; Cytidine triphosphate; Dihydroxyacetone phosphate; Glycerol 3-phosphate; Hydrogen Ion; Isotetradecanoyl-CoA; LPA(i-14:0/0:0); NAD; NADH; PA(i-14:0/a-13:0); PG(i-14:0/a-13:0); PGP(i-14:0/a-13:0); Phosphate; Pyrophosphate; Water

## Reactions and transport
1. NADH + Dihydroxyacetone phosphate + Hydrogen Ion => NAD + Glycerol 3-phosphate; catalysed by Glycerol-3-phosphate dehydrogenase [NAD(+)], cytoplasmic (GPD1)
2. Isotetradecanoyl-CoA + Glycerol 3-phosphate => Coenzyme A + LPA(i-14:0/0:0); catalysed by Glycerol-3-phosphate acyltransferase 1, mitochondrial (GPAM)
3. LPA(i-14:0/0:0) + Anteisotridecanoyl-CoA => Coenzyme A + PA(i-14:0/a-13:0); catalysed by 1-acyl-sn-glycerol-3-phosphate acyltransferase epsilon (AGPAT5)
4. Cytidine triphosphate + PA(i-14:0/a-13:0) => CDP-DG(i-14:0/a-13:0) + Pyrophosphate; catalysed by Phosphatidate cytidylyltransferase 2 (CDS2); EC 2.7.7.41
5. CDP-DG(i-14:0/a-13:0) + Glycerol 3-phosphate => Cytidine monophosphate + PGP(i-14:0/a-13:0); catalysed by CDP-diacylglycerol--glycerol-3-phosphate 3-phosphatidyltransferase, mitochondrial (PGS1); EC 2.7.8.5
6. Water + PGP(i-14:0/a-13:0) => PG(i-14:0/a-13:0) + Phosphate; catalysed by Phosphatidylglycerophosphatase and protein-tyrosine phosphatase 1 (PTPMT1)
7. CDP-DG(i-18:0/i-21:0) + PG(i-14:0/a-13:0) => Cytidine monophosphate + CL(i-14:0/a-13:0/i-18:0/i-21:0); catalysed by Cardiolipin synthase (CRLS1)

## Linked pathways
Glycolysis via Dihydroxyacetone phosphate

## References
PMID 16678169, PMID 21173190, PMID 22409430, PMID 18238778, PMID 16460752, PMID 24549054, PMID 7772607, PMID 14702039, PMID 17974005